Drug metabolism in Homo sapiens (part 3 of 4)
Subsystem of blankName (saracardoso/Metabolic_Models), a genome-scale metabolic model of Homo sapiens. It holds 572 reactions and 55 genes.

280. glucuronidation of 4-OH-midazolam in enterocytes
   UDP-glucuronate + 4-OH-midazolam => H+ + UDP + 4-OH-midazolam-glucuronide  (endoplasmic reticulum)
   Genes: UGT2B4 or UGT2B7 or UGT1A4
   Evidence: PMID 8689807, 3196361, 8185679, 18256203, 17998299 Closed in the default model.

281. 4HMDGLUCitr
   4-OH-midazolam-glucuronide [endoplasmic reticulum] => 4-OH-midazolam-glucuronide [cytosol] Closed in the default model.

282. oxidation of midazolam to 4-OH-midazolam in hepatocytes, EC 1.14.13.-, 1.14.14.1
   H+ + NADPH + O2 + Midazolam => H2O + NADP+ + 4-OH-midazolam  (endoplasmic reticulum)
   Genes: CYP3A5 or CYP3A4
   Evidence: PMID 8689807, 3196361, 8185679, 18256203, 17635335 Closed in the default model.

283. 4OHMDZitr
   4-OH-midazolam [endoplasmic reticulum] => 4-OH-midazolam [cytosol] Closed in the default model.

284. efflux of 4-OH-midazolam into hepatic vein
   4-OH-midazolam [cytosol] => 4-OH-midazolam [extracellular]
   Evidence: PMID 18256203, 7199324 Closed in the default model.

285. oxidation of triol metabolite to 3-keto-5,6,-dihydroxy-pravastatin in hepatocytes, EC 1.14.13.-
   H+ + NADPH + O2 + triol metabolite of pravastatin => 2 H2O + NADP+ + 3-keto-5,6,-dihydroxy-pravastatin  (endoplasmic reticulum)
   Genes: CYP3A4
   Evidence: PMID 9929499, 1680649, 9804052, 11192474 Closed in the default model.

286. 56DHPVSitr
   3-keto-5,6,-dihydroxy-pravastatin [endoplasmic reticulum] => 3-keto-5,6,-dihydroxy-pravastatin [cytosol] Closed in the default model.

287. efflux of 3-keto-5,6,-dihydroxy-pravastatin into bile
   ATP [cytosol] + H2O [cytosol] + 3-keto-5,6,-dihydroxy-pravastatin [cytosol] => ADP [cytosol] + H+ [cytosol] + Pi [cytosol] + 3-keto-5,6,-dihydroxy-pravastatin [extracellular]
   Genes: ABCC2 or ABCB11 or ABCG2
   Evidence: PMID 16714062, 17177112 Closed in the default model.

288. exit of 3-keto-5,6,-dihydroxy-pravastatin into hepatic vein
   3-keto-5,6,-dihydroxy-pravastatin [cytosol] => 3-keto-5,6,-dihydroxy-pravastatin [extracellular]
   Evidence: PMID 1680649, 11192473, 9804052, 16714062, 18563955 Closed in the default model.

289. glucuronidation of 5-hydroxy-fluvastatin
   UDP-glucuronate + 5-hydroxy-fluvastatin => H+ + UDP + 5-hydroxy-fluvastatin-glucuronide  (endoplasmic reticulum)
   Evidence: PMID 8104114 Closed in the default model.

290. oxidation of fluvastatin to 5-hydroxy-fluvastatin in hepatocytes, EC 1.14.13.-, 1.14.14.1
   H+ + NADPH + O2 + fluvastatin => H2O + NADP+ + 5-hydroxy-fluvastatin  (endoplasmic reticulum)
   Genes: CYP2D6 or CYP2C9 or CYP2C8 or CYP3A4
   Evidence: PMID 10064574, 11368292, 8104114, 9804052 Closed in the default model.

291. glucuronidation of 6-hydroxy-fluvastatin
   UDP-glucuronate + 5-hydroxy-fluvastatin => H+ + UDP + 6-hydroxy-fluvastatin-glucuronide  (endoplasmic reticulum)
   Evidence: PMID 8104114 Closed in the default model.

292. 5OHFVSitr
   5-hydroxy-fluvastatin [endoplasmic reticulum] => 5-hydroxy-fluvastatin [cytosol] Closed in the default model.

293. efflux of 5-hydroxy-fluvastatin into bile for excretion into faeces
   ATP [cytosol] + H2O [cytosol] + 5-hydroxy-fluvastatin [cytosol] => ADP [cytosol] + H+ [cytosol] + Pi [cytosol] + 5-hydroxy-fluvastatin [extracellular] Closed in the default model.

294. excretion of 6-alpha-OH-gliclazide into bile
   ATP [cytosol] + H2O [cytosol] + 6-alpha-OH-gliclazide [cytosol] => ADP [cytosol] + H+ [cytosol] + Pi [cytosol] + 6-alpha-OH-gliclazide [extracellular]
   Evidence: PMID 1794262 Closed in the default model.

295. oxidation of gliclazide to 6-alpha-OH-gliclazide in hepatocytes
   H+ + NADPH + O2 + Gliclazide => H2O + NADP+ + 6-alpha-OH-gliclazide  (endoplasmic reticulum)
   Evidence: PMID 18204476, 1794262, 17517049, 8825191, 3984386 Closed in the default model.

296. 6AHGLZitr
   6-alpha-OH-gliclazide [endoplasmic reticulum] => 6-alpha-OH-gliclazide [cytosol] Closed in the default model.

297. excretion of 6-alpha-OH-gliclazide into hepatic vein
   6-alpha-OH-gliclazide [cytosol] => 6-alpha-OH-gliclazide [extracellular]
   Evidence: PMID 8825191 Closed in the default model.

298. excretion of 6-beta-OH-gliclazide into bile
   ATP [cytosol] + H2O [cytosol] + 6-beta-OH-gliclazide [cytosol] => ADP [cytosol] + H+ [cytosol] + Pi [cytosol] + 6-beta-OH-gliclazide [extracellular]
   Evidence: PMID 1794262 Closed in the default model.

299. excretion of 6-beta-OH-gliclazide-glucuronide into bile
   ATP [cytosol] + H2O [cytosol] + 6-beta-OH-gliclazide-glucuronide [cytosol] => ADP [cytosol] + H+ [cytosol] + Pi [cytosol] + 6-beta-OH-gliclazide-glucuronide [extracellular]
   Evidence: PMID 1794262 Closed in the default model.

300. glucuronidation of 6-beta-OH-gliclazide-glucuronide in hepatocytes
   UDP-glucuronate + 6-beta-OH-gliclazide => H+ + UDP + 6-beta-OH-gliclazide-glucuronide  (endoplasmic reticulum)
   Evidence: PMID 3984386 Closed in the default model.

301. 6BHGLZGLCitr
   6-beta-OH-gliclazide-glucuronide [endoplasmic reticulum] => 6-beta-OH-gliclazide-glucuronide [cytosol] Closed in the default model.

302. excretion of 6-beta-OH-gliclazide-glucuronide into hepatic vein
   6-beta-OH-gliclazide-glucuronide [cytosol] => 6-beta-OH-gliclazide-glucuronide [extracellular]
   Evidence: PMID 8825191 Closed in the default model.

303. oxidation of gliclazide to 6-beta-OH-gliclazide in hepatocytes, EC 1.14.13.-, 1.14.14.1
   H+ + NADPH + O2 + Gliclazide => H2O + NADP+ + 6-beta-OH-gliclazide  (endoplasmic reticulum)
   Genes: CYP2D6 or CYP2C9 or CYP2C8 or CYP2C19
   Evidence: PMID 18204476, 1794262, 17517049, 8825191, 3984386 Closed in the default model.

304. 6BHGLZitr
   6-beta-OH-gliclazide [endoplasmic reticulum] => 6-beta-OH-gliclazide [cytosol] Closed in the default model.

305. excretion of 6-beta-OH-gliclazide into hepatic vein
   6-beta-OH-gliclazide [cytosol] => 6-beta-OH-gliclazide [extracellular]
   Evidence: PMID 8825191 Closed in the default model.

306. oxidation of 6-exomethylene simvastatin to 6-beta-hydroxy carboxy simvastatin lactone form, EC 1.14.13.-, 1.14.14.1
   NADPH + 2 O2 + 6'-exomethylene-simvastatin-lactone form => H2O2 + NADP+ + 6'-beta-carboxy-simvastatin-lactone form  (endoplasmic reticulum)
   Genes: CYP2D6 or CYP3A5 or CYP2C8 or CYP3A4
   Evidence: PMID 9321523, 9804052, 1976071, 1971563, 15998357, 9217719, 16388406 Closed in the default model.

307. efflux of 6-epipravastatin into bile
   ATP [cytosol] + H2O [cytosol] + 6-epipravastatin [cytosol] => ADP [cytosol] + H+ [cytosol] + Pi [cytosol] + 6-epipravastatin [extracellular]
   Genes: ABCC2 or ABCB11 or ABCG2
   Evidence: PMID 16714062, 17177112 Closed in the default model.

308. uptake of 6-epi-pravastatin by hepatocytes
   HCO3- [cytosol] + 6-epipravastatin [extracellular] => HCO3- [extracellular] + 6-epipravastatin [cytosol]
   Genes: SLCO1B1 or SLCO2B1
   Evidence: PMID 17177112 Closed in the default model.

309. 6-epi-pravastatin exit into portal blood
   6-epipravastatin [cytosol] => 6-epipravastatin [extracellular]
   Evidence: PMID 11192473 Closed in the default model.

310. isomerization of pravastatin to 6-epi-pravastatin in hepatocytes
   pravastatin => 6-epipravastatin  (cytosol)
   Evidence: PMID 9929499, 1680649, 11192473, 9804052 Closed in the default model.

311. oxidation of 6-exomethylene simvastatin to 6-beta-hydroxy methyl simvastatin, EC 1.14.13.-, 1.14.14.1
   H+ + H2O + NADPH + O2 + 6'-exomethylene-simvastatin-lactone form => H2O2 + NADP+ + 6'-beta-hydroxy-methyl-simvastatin-lactone form  (endoplasmic reticulum)
   Genes: CYP2D6 or CYP3A5 or CYP2C8 or CYP3A4
   Evidence: PMID 9321523, 9804052, 1976071, 1971563, 15998357, 9217719, 16388406 Closed in the default model.

312. conversion of 6-beta-hydroxy simvastatin lactone to acid form, EC 3.1.1.2
   H2O + 6'-beta-hydroxy simvastatin lactone => H+ + 6'-beta-hydroxy simvastatin acid  (cytosol)
   Genes: PON3
   Evidence: PMID 1976071, 9321523 Closed in the default model.

313. efflux of 6-beta-hydroxy simvastatin acid into bile
   ATP [cytosol] + H2O [cytosol] + 6'-beta-hydroxy simvastatin acid [cytosol] => ADP [cytosol] + H+ [cytosol] + Pi [cytosol] + 6'-beta-hydroxy simvastatin acid [extracellular] Closed in the default model.

314. oxidation of simvastatin to 6-beta-hydroxy simvastatin, EC 1.14.13.-, 1.14.14.1
   H+ + NADPH + O2 + simvastatin lactone form => H2O + NADP+ + 6'-beta-hydroxy simvastatin lactone  (endoplasmic reticulum)
   Genes: CYP2D6 or CYP3A5 or CYP2C8 or CYP3A4
   Evidence: PMID 9321523, 9804052, 1976071, 1971563, 15998357, 9217719, 16388406 Closed in the default model.

315. 6HSMVitr
   6'-beta-hydroxy simvastatin lactone [endoplasmic reticulum] => 6'-beta-hydroxy simvastatin lactone [cytosol] Closed in the default model.

316. oxidation of simvastatin to 6-exomethylene lactone form, EC 1.14.13.-, 1.14.14.1
   H+ + NADPH + O2 + simvastatin lactone form => 2 H2O + NADP+ + 6'-exomethylene-simvastatin-lactone form  (endoplasmic reticulum)
   Genes: CYP2D6 or CYP3A5 or CYP2C8 or CYP3A4
   Evidence: PMID 9321523, 9804052, 1976071, 1971563, 15998357, 9217719, 16388406 Closed in the default model.

317. oxidation of fluvastatin to 6-hydroxy-fluvastatin in hepatocytes, EC 1.14.13.-
   H+ + NADPH + O2 + fluvastatin => H2O + NADP+ + 6-hydroxy-fluvastatin  (endoplasmic reticulum)
   Genes: CYP2C9
   Evidence: PMID 10064574, 11368292, 8104114, 9804052 Closed in the default model.

318. excretion of 7-alpha-OH-gliclazide into bile
   ATP [cytosol] + H2O [cytosol] + 7-alpha-OH-gliclazide [cytosol] => ADP [cytosol] + H+ [cytosol] + Pi [cytosol] + 7-alpha-OH-gliclazide [extracellular]
   Evidence: PMID 1794262 Closed in the default model.

319. oxidation of gliclazide to 7-alpha-OH-gliclazide in hepatocytes
   H+ + NADPH + O2 + Gliclazide => H2O + NADP+ + 7-alpha-OH-gliclazide  (endoplasmic reticulum)
   Evidence: PMID 18204476, 1794262, 17517049, 8825191, 3984386 Closed in the default model.

320. 7AHGLZitr
   7-alpha-OH-gliclazide [endoplasmic reticulum] => 7-alpha-OH-gliclazide [cytosol] Closed in the default model.

321. excretion of 7-alpha-OH-gliclazide into hepatic vein
   7-alpha-OH-gliclazide [cytosol] => 7-alpha-OH-gliclazide [extracellular]
   Evidence: PMID 8825191 Closed in the default model.

322. excretion of 7-beta-OH-gliclazide into bile
   ATP [cytosol] + H2O [cytosol] + 7-beta-OH-gliclazide [cytosol] => ADP [cytosol] + H+ [cytosol] + Pi [cytosol] + 7-beta-OH-gliclazide [extracellular]
   Evidence: PMID 1794262 Closed in the default model.

323. excretion of 7-beta-OH-gliclazide-glucuronide into bile
   ATP [cytosol] + H2O [cytosol] + 7-beta-OH-gliclazide-glucuronide [cytosol] => ADP [cytosol] + H+ [cytosol] + Pi [cytosol] + 7-beta-OH-gliclazide-glucuronide [extracellular]
   Evidence: PMID 1794262 Closed in the default model.

324. glucuronidation of 7-beta-OH-gliclazide-glucuronide in hepatocytes
   UDP-glucuronate + 7-beta-OH-gliclazide => H+ + UDP + 7-beta-OH-gliclazide-glucuronide  (endoplasmic reticulum)
   Evidence: PMID 3984386 Closed in the default model.

325. 7BHGLZGLCitr
   7-beta-OH-gliclazide-glucuronide [endoplasmic reticulum] => 7-beta-OH-gliclazide-glucuronide [cytosol] Closed in the default model.

326. excretion of 7-beta-OH-gliclazide-glucuronide into hepatic vein
   7-beta-OH-gliclazide-glucuronide [cytosol] => 7-beta-OH-gliclazide-glucuronide [extracellular]
   Evidence: PMID 8825191 Closed in the default model.

327. oxidation of gliclazide to 7-beta-OH-gliclazide in hepatocytes, EC 1.14.13.-, 1.14.14.1
   H+ + NADPH + O2 + Gliclazide => H2O + NADP+ + 7-beta-OH-gliclazide  (endoplasmic reticulum)
   Genes: CYP2C9 or CYP2C8 or CYP2C19
   Evidence: PMID 18204476, 1794262, 17517049, 8825191, 3984386 Closed in the default model.

328. 7BHGLZitr
   7-beta-OH-gliclazide [endoplasmic reticulum] => 7-beta-OH-gliclazide [cytosol] Closed in the default model.

329. excretion of 7-beta-OH-gliclazide into hepatic vein
   7-beta-OH-gliclazide [cytosol] => 7-beta-OH-gliclazide [extracellular]
   Evidence: PMID 8825191 Closed in the default model.

330. efflux of acetaminophen by P-gp from the enterocytes into lumen, EC 3.6.3.44
   ATP [cytosol] + H2O [cytosol] + acetaminophen/paracetamol [cytosol] => ADP [cytosol] + H+ [cytosol] + Pi [cytosol] + acetaminophen/paracetamol [extracellular]
   Genes: ABCB1
   Evidence: PMID 16930294, 20955690

331. uptake of acetaminophen by enterocytes
   acetaminophen/paracetamol [extracellular] <=> acetaminophen/paracetamol [cytosol]
   Evidence: PMID 8165189, 34689

332. ACMPitr
   acetaminophen/paracetamol [cytosol] => acetaminophen/paracetamol [endoplasmic reticulum] Closed in the default model.

333. glucuronidation of acetaminophen in hepatocytes, EC 2.4.1.17
   UDP-glucuronate + acetaminophen/paracetamol => H+ + UDP + Acetaminophen glucuronide  (endoplasmic reticulum)
   Genes: UGT1A6 or UGT1A9 or UGT1A1
   Evidence: PMID 11714888, 11215692 Closed in the default model.

334. ACMPGLUitr
   Acetaminophen glucuronide [endoplasmic reticulum] => Acetaminophen glucuronide [cytosol] Closed in the default model.

335. efflux of acetaminophen-glucuronide-conjugate from enterocytes into portal blood
   ATP [cytosol] + H2O [cytosol] + Acetaminophen glucuronide [cytosol] => ADP [cytosol] + H+ [cytosol] + Pi [cytosol] + Acetaminophen glucuronide [extracellular]
   Genes: ABCC3

336. uptake of acetaminophen-glucuronide-conjugate by the hepatocytes
   ATP [cytosol] + H2O [cytosol] + Acetaminophen glucuronide [extracellular] => ADP [cytosol] + H+ [cytosol] + Pi [cytosol] + Acetaminophen glucuronide [cytosol]
   Genes: ABCC3

337. NAPQIhr
   H+ + NADPH + O2 + acetaminophen/paracetamol => 2 H2O + NADP+ + NAPQI  (endoplasmic reticulum) Closed in the default model.

338. TMACMPhr
   5 H+ + 6 NADPH + O2 + SAM + NAPQI + PAPS => 5 H2O + 6 NADP+ + SAH + thiomethyl-conjugate-acetaminophen + PAP  (endoplasmic reticulum) Closed in the default model.

339. PAPitr
   PAP [endoplasmic reticulum] => PAP [cytosol] Closed in the default model.

340. glucuronidation of thiomethyl-acetaminophen conjugate in hepatocytes
   UDP-glucuronate + thiomethyl-conjugate-acetaminophen => H+ + UDP + glucuronide-thiomethyl-acetaminophen conjugate  (endoplasmic reticulum)
   Evidence: PMID 1026559 Closed in the default model.

341. formation of thiomethyl-sulphoxide-conjugate of acetaminophen in hepatocytes
   H+ + NADPH + O2 + thiomethyl-conjugate-acetaminophen => H2O + NADP+ + thiomethyl-sulphoxide-conjugate-acetaminophen  (endoplasmic reticulum)
   Evidence: PMID 11215692 Closed in the default model.

342. glucuronidation of thiomethyl-sulphoxide-conjugate of acetaminophen in hepatocytes
   UDP-glucuronate + thiomethyl-sulphoxide-conjugate-acetaminophen => H+ + UDP + thiomethyl-sulphoxide-acetaminophen-glucuronide  (endoplasmic reticulum)
   Evidence: PMID 1026559 Closed in the default model.

343. THSACMPitr
   thiomethyl-sulphoxide-conjugate-acetaminophen [endoplasmic reticulum] => thiomethyl-sulphoxide-conjugate-acetaminophen [cytosol] Closed in the default model.

344. TMACMPitr
   thiomethyl-conjugate-acetaminophen [endoplasmic reticulum] => thiomethyl-conjugate-acetaminophen [cytosol] Closed in the default model.

345. uptake of acetaminophen by the hepatocytes
   ATP [cytosol] + H2O [cytosol] + acetaminophen/paracetamol [extracellular] => ADP [cytosol] + H+ [cytosol] + Pi [cytosol] + acetaminophen/paracetamol [cytosol]
   Genes: ABCC3

346. uptake of acetaminophen-glutathione-conjugate into the enterocytes
   acetaminophen-glutathione-conjugate [extracellular] => acetaminophen-glutathione-conjugate [cytosol]
   Evidence: PMID 533560 Closed in the default model.

347. efflux of acetaminophen-glutathione-conjugate from enterocytes into portal blood
   ATP [cytosol] + H2O [cytosol] + acetaminophen-glutathione-conjugate [cytosol] => ADP [cytosol] + H+ [cytosol] + Pi [cytosol] + acetaminophen-glutathione-conjugate [extracellular]
   Genes: ABCC3

348. uptake of acetaminophen-glutathione-conjugate by the hepatocytes
   ATP [cytosol] + H2O [cytosol] + acetaminophen-glutathione-conjugate [extracellular] => ADP [cytosol] + H+ [cytosol] + Pi [cytosol] + acetaminophen-glutathione-conjugate [cytosol]
   Genes: ABCC3

349. ACMPGLUTitr
   acetaminophen-glutathione-conjugate [cytosol] => acetaminophen-glutathione-conjugate [endoplasmic reticulum] Closed in the default model.

350. ACMPGLUTTRsc
   acetaminophen-glutathione-conjugate => glutamate + cysteine-conjugate-acetaminophen + glycine  (endoplasmic reticulum) Closed in the default model.

351. GLYitr
   glycine [endoplasmic reticulum] => glycine [cytosol] Closed in the default model.

352. CYSACMPitr
   cysteine-conjugate-acetaminophen [endoplasmic reticulum] => cysteine-conjugate-acetaminophen [cytosol] Closed in the default model.

353. acetylation of cysteine-conjugate-acetaminophen in hepatocytes
   acetyl-CoA + cysteine-conjugate-acetaminophen => CoA + H+ + acetaminophen-mercapturate-conjugate/N-acetyl-cysteine-acetaminophen  (cytosol)
   Evidence: PMID 11215692 Closed in the default model.

354. efflux of acetaminophen-mercapturate-conjugate from enterocytes into portal blood
   ATP [cytosol] + H2O [cytosol] + acetaminophen-mercapturate-conjugate/N-acetyl-cysteine-acetaminophen [cytosol] => ADP [cytosol] + H+ [cytosol] + Pi [cytosol] + acetaminophen-mercapturate-conjugate/N-acetyl-cysteine-acetaminophen [extracellular]
   Genes: ABCC3

355. uptake of acetaminophen-mercapturate-conjugate by the hepatocytes
   ATP [cytosol] + H2O [cytosol] + acetaminophen-mercapturate-conjugate/N-acetyl-cysteine-acetaminophen [extracellular] => ADP [cytosol] + H+ [cytosol] + Pi [cytosol] + acetaminophen-mercapturate-conjugate/N-acetyl-cysteine-acetaminophen [cytosol]
   Genes: ABCC3

356. efflux of cysteine-conjugate-acetaminophen into hepatic vein
   ATP [cytosol] + H2O [cytosol] + cysteine-conjugate-acetaminophen [cytosol] => ADP [cytosol] + H+ [cytosol] + Pi [cytosol] + cysteine-conjugate-acetaminophen [extracellular]
   Evidence: PMID 1026559, 11215692 Closed in the default model.

357. alternative pathway for formation of AM19 from AM1 in hepatocytes, EC 1.14.13.-, 1.14.14.1
   H+ + NADPH + O2 + AM1 (cyclosporine) => H2O + NADP+ + AM19 (cyclosporine)  (endoplasmic reticulum)
   Genes: CYP3A5 or CYP3A4
   Evidence: PMID 8595701 Closed in the default model.

358. AM19CSitr
   AM19 (cyclosporine) [endoplasmic reticulum] => AM19 (cyclosporine) [cytosol] Closed in the default model.

359. efflux of AM19-cyclosporine into bile
   ATP [cytosol] + H2O [cytosol] + AM19 (cyclosporine) [cytosol] => ADP [cytosol] + H+ [cytosol] + Pi [cytosol] + AM19 (cyclosporine) [extracellular]
   Evidence: PMID 8361996, 8595701, 3276417, 1788988 Closed in the default model.

360. efflux of AM19-cyclosporine into hepatic vein
   AM19 (cyclosporine) [cytosol] => AM19 (cyclosporine) [extracellular]
   Evidence: PMID 8361996, 8595701, 3276417, 1788988 Closed in the default model.

361. oxidation of AM9 to AM19 (cyclosporine) in hepatocytes
   H+ + NADPH + O2 + AM9 (cyclosporine) => H2O + NADP+ + AM19 (cyclosporine)  (endoplasmic reticulum)
   Evidence: PMID 8361996, 2568911, 10503812 Closed in the default model.

362. demethylation of AM1A to AM1A4N in hepatocytes
   H+ + SAH + AM1A (cyclosporine) => SAM + AM1A4N (cyclosporine)  (cytosol)
   Evidence: PMID 8361996, 2568911, 10503812 Closed in the default model.

363. efflux of AM1A4N-cyclosporine into bile
   ATP [cytosol] + H2O [cytosol] + AM1A4N (cyclosporine) [cytosol] => ADP [cytosol] + H+ [cytosol] + Pi [cytosol] + AM1A4N (cyclosporine) [extracellular]
   Evidence: PMID 1788988, 8361996, 8595701, 3276417 Closed in the default model.

364. oxidation of AM1c to AM1Ac in hepatocytes (alternative mechanism)
   O2 + AM1c (cyclosporine) => H+ + H2O + AM1Ac (cyclosporine)  (endoplasmic reticulum)
   Evidence: PMID 8595701, 8361996 Closed in the default model.

365. formation of AM1A-cyclosporine in hepatocytes
   NADPH + O2 + AM1AL (cyclosporine) => H2O + NADP+ + AM1A (cyclosporine)  (endoplasmic reticulum)
   Evidence: PMID 8361996, 2568911, 10503812 Closed in the default model.

366. AM1ACSitr
   AM1A (cyclosporine) [endoplasmic reticulum] => AM1A (cyclosporine) [cytosol] Closed in the default model.

367. efflux of AM1A-cyclosporine into bile
   ATP [cytosol] + H2O [cytosol] + AM1A (cyclosporine) [cytosol] => ADP [cytosol] + H+ [cytosol] + Pi [cytosol] + AM1A (cyclosporine) [extracellular]
   Evidence: PMID 8361996, 8595701, 3276417, 1788988 Closed in the default model.

368. efflux of AM1A (cyclosporine) into portal blood
   AM1A (cyclosporine) [cytosol] => AM1A (cyclosporine) [extracellular]
   Evidence: PMID 8849485, 1389941, 8361996, 8595701 Closed in the default model.

369. formation of AM1AL-cyclosporine in hepatocytes
   NADP+ + AM1 (cyclosporine) => H+ + NADPH + AM1AL (cyclosporine)  (cytosol)
   Evidence: PMID 8361996, 2568911, 10503812 Closed in the default model.

370. efflux of AM1AL-cyclosporine into bile
   ATP [cytosol] + H2O [cytosol] + AM1AL (cyclosporine) [cytosol] => ADP [cytosol] + H+ [cytosol] + Pi [cytosol] + AM1AL (cyclosporine) [extracellular]
   Evidence: PMID 1788988, 8361996, 8595701, 3276417 Closed in the default model.

371. efflux of AM1AL (cyclosporine) into portal blood
   AM1AL (cyclosporine) [cytosol] => AM1AL (cyclosporine) [extracellular]
   Evidence: PMID 8849485, 1389941, 8361996, 8595701 Closed in the default model.

372. AM1ALCSitr
   AM1AL (cyclosporine) [cytosol] => AM1AL (cyclosporine) [endoplasmic reticulum] Closed in the default model.

373. demethylation of AM1c9 to AM1c4N9 in hepatocytes (alternative mechanism)
   H+ + SAH + AM1c9 (cyclosporine) => SAM + AM1c4N9 (cyclosporine)  (cytosol)
   Evidence: PMID 8595701, 8361996 Closed in the default model.

374. efflux of AM1c4N9-cyclosporine into bile
   ATP [cytosol] + H2O [cytosol] + AM1c4N9 (cyclosporine) [cytosol] => ADP [cytosol] + H+ [cytosol] + Pi [cytosol] + AM1c4N9 (cyclosporine) [extracellular]
   Evidence: PMID 1788988, 8361996, 8595701, 3276417 Closed in the default model.

375. oxidation of AM1c to AM1c9 in hepatocytes (alternative mechanism)
   H+ + NADPH + O2 + AM1c (cyclosporine) => H2O + NADP+ + AM1c9 (cyclosporine)  (endoplasmic reticulum)
   Evidence: PMID 8595701, 8361996 Closed in the default model.

376. AM1C9CSitr
   AM1c9 (cyclosporine) [endoplasmic reticulum] => AM1c9 (cyclosporine) [cytosol] Closed in the default model.

377. efflux of AM1c9-cyclosporine into bile
   ATP [cytosol] + H2O [cytosol] + AM1c9 (cyclosporine) [cytosol] => ADP [cytosol] + H+ [cytosol] + Pi [cytosol] + AM1c9 (cyclosporine) [extracellular]
   Evidence: PMID 8361996, 8595701, 3276417, 1788988 Closed in the default model.

378. efflux of AM1c9-cyclosporine into hepatic vein
   AM1c9 (cyclosporine) [cytosol] => AM1c9 (cyclosporine) [extracellular]
   Evidence: PMID 8361996, 8595701, 3276417, 1788988 Closed in the default model.

379. oxidation of cyclosporine to AM1c in hepatocytes
   H+ + NADPH + O2 + cyclosporine => H2O + NADP+ + AM1c (cyclosporine)  (endoplasmic reticulum)
   Evidence: PMID 8361996, 2568911, 10503812 Closed in the default model.

380. glucuronidation of AM1c in hepatocytes
   UDP-glucuronate + AM1c (cyclosporine) => H+ + UDP + AM1c-glucuronide (cyclosporine)  (endoplasmic reticulum)
   Evidence: PMID 8361996 Closed in the default model.

381. AM1CCSitr
   AM1c (cyclosporine) [endoplasmic reticulum] => AM1c (cyclosporine) [cytosol] Closed in the default model.

382. efflux of AM1c-cyclosporine into bile
   ATP [cytosol] + H2O [cytosol] + AM1c (cyclosporine) [cytosol] => ADP [cytosol] + H+ [cytosol] + Pi [cytosol] + AM1c (cyclosporine) [extracellular]
   Evidence: PMID 8361996, 8595701, 3276417, 1788988 Closed in the default model.

383. efflux of AM1c-cyclosporine into hepatic vein
   AM1c (cyclosporine) [cytosol] => AM1c (cyclosporine) [extracellular]
   Evidence: PMID 8361996, 8595701, 3276417, 1788988 Closed in the default model.

384. oxidation of cyclosporine to AM1 in hepatocytes, EC 1.14.13.-, 1.14.14.1
   H+ + NADPH + O2 + cyclosporine => H2O + NADP+ + AM1 (cyclosporine)  (endoplasmic reticulum)
   Genes: CYP3A5 or CYP3A4
   Evidence: PMID 8361996, 2568911, 10503812 Closed in the default model.

385. AM1CSAitr
   AM1 (cyclosporine) [endoplasmic reticulum] => AM1 (cyclosporine) [cytosol] Closed in the default model.

386. efflux of AM1 (cyclosporine) into portal blood
   AM1 (cyclosporine) [cytosol] => AM1 (cyclosporine) [extracellular]
   Evidence: PMID 8849485, 1389941, 8361996, 8595701 Closed in the default model.

387. efflux of AM1-cyclosporine into bile
   ATP [cytosol] + H2O [cytosol] + AM1 (cyclosporine) [cytosol] => ADP [cytosol] + H+ [cytosol] + Pi [cytosol] + AM1 (cyclosporine) [extracellular]
   Evidence: PMID 8361996, 8595701, 3276417, 1788988 Closed in the default model.

388. demethylation of AM9 to AM4N9 in hepatocytes
   H+ + SAH + AM9 (cyclosporine) => SAM + AM4N9 (cyclosporine)  (cytosol)
   Evidence: PMID 8361996, 2568911, 10503812 Closed in the default model.

389. efflux of AM4N9-cyclosporine into hepatic vein
   AM4N9 (cyclosporine) [cytosol] => AM4N9 (cyclosporine) [extracellular]
   Evidence: PMID 8361996, 8595701, 3276417, 1788988 Closed in the default model.

390. efflux of AM4N9-cyclosporine into bile
   ATP [cytosol] + H2O [cytosol] + AM4N9 (cyclosporine) [cytosol] => ADP [cytosol] + H+ [cytosol] + Pi [cytosol] + AM4N9 (cyclosporine) [extracellular]
   Evidence: PMID 8361996, 8595701, 3276417, 1788988 Closed in the default model.

391. oxidation of AM4N to AM4N9 in hepatocytes
   H+ + NADPH + O2 + AM4N (cyclosporine) => H2O + NADP+ + AM4N9 (cyclosporine)  (endoplasmic reticulum)
   Evidence: PMID 8361996, 2568911, 10503812 Closed in the default model.

392. AM4N9CSitr
   AM4N9 (cyclosporine) [endoplasmic reticulum] => AM4N9 (cyclosporine) [cytosol] Closed in the default model.

393. demethylation of cyclosporine to AM4N in hepatocytes
   H+ + SAH + cyclosporine => SAM + AM4N (cyclosporine)  (cytosol)
   Evidence: PMID 8361996, 2568911, 10503812 Closed in the default model.

394. efflux of AM4N-cyclosporine into bile
   ATP [cytosol] + H2O [cytosol] + AM4N (cyclosporine) [cytosol] => ADP [cytosol] + H+ [cytosol] + Pi [cytosol] + AM4N (cyclosporine) [extracellular]
   Evidence: PMID 8361996, 8595701, 3276417, 1788988 Closed in the default model.

395. efflux of AM4N (cyclosporine) into portal blood
   AM4N (cyclosporine) [cytosol] => AM4N (cyclosporine) [extracellular]
   Evidence: PMID 8849485, 1389941, 8361996, 8595701 Closed in the default model.

396. AM4NCSitr
   AM4N (cyclosporine) [cytosol] => AM4N (cyclosporine) [endoplasmic reticulum] Closed in the default model.

397. oxidation of cyclosporine to AM9 in hepatocytes, EC 1.14.13.-, 1.14.14.1
   H+ + NADPH + O2 + cyclosporine => H2O + NADP+ + AM9 (cyclosporine)  (endoplasmic reticulum)
   Genes: CYP3A5 or CYP3A4
   Evidence: PMID 8361996, 2568911, 10503812 Closed in the default model.

398. AM9CSAitr
   AM9 (cyclosporine) [endoplasmic reticulum] => AM9 (cyclosporine) [cytosol] Closed in the default model.

399. efflux of AM9-cyclosporine into bile
   ATP [cytosol] + H2O [cytosol] + AM9 (cyclosporine) [cytosol] => ADP [cytosol] + H+ [cytosol] + Pi [cytosol] + AM9 (cyclosporine) [extracellular]
   Evidence: PMID 8361996, 8595701, 3276417, 1788988 Closed in the default model.

400. efflux of AM9 (cyclosporine) into portal blood
   AM9 (cyclosporine) [cytosol] => AM9 (cyclosporine) [extracellular]
   Evidence: PMID 8849485, 1389941, 8361996, 8595701 Closed in the default model.

401. uptake of atorvastatin by enterocytes by MCT1
   H+ [extracellular] + atorvastatin-acid [extracellular] <=> H+ [cytosol] + atorvastatin-acid [cytosol]
   Genes: SLC16A1
   Evidence: PMID 10751037, 14695265, 9639576

402. efflux of atorvastatin acid by P-gp from the enterocytes into lumen, EC 3.6.3.44
   ATP [cytosol] + H2O [cytosol] + atorvastatin-acid [cytosol] => ADP [cytosol] + H+ [cytosol] + Pi [cytosol] + atorvastatin-acid [extracellular]
   Genes: ABCB1
   Evidence: PMID 10751037, 15616150

403. uptake of atorvastatin by enterocytes
   HCO3- [cytosol] + atorvastatin-acid [extracellular] => HCO3- [extracellular] + atorvastatin-acid [cytosol]
   Genes: SLCO2B1 Closed in the default model.

404. lactonization of atorvastatin in hepatocytes
   ATP + atorvastatin-acid => AMP + PPi + atorvastatin-lactone  (cytosol)
   Evidence: PMID 11038166, 14531725, 11950779 Closed in the default model.

405. conversion of lactone to acid form of atorvastatin in hepatocytes, EC 3.1.1.2
   H2O + atorvastatin-lactone => H+ + atorvastatin-acid  (cytosol)
   Genes: PON3
   Evidence: PMID 11038166, 14531725, 11950779 Closed in the default model.

406. ATVACIDitr
   atorvastatin-acid [cytosol] => atorvastatin-acid [endoplasmic reticulum] Closed in the default model.

407. glucuronidation of atorvastatin to atorvastatin acyl glucuronide (G2) in hepatocytes, EC 2.4.1.17
   UDP-glucuronate + atorvastatin-acid => UDP + atorvastatin-acyl-glucuronide / G2  (endoplasmic reticulum)
   Genes: UGT2B7 or UGT1A1 or UGT1A8 or UGT1A3 or UGT1A4
   Evidence: PMID 17470524 Closed in the default model.

408. spontaneous conversion of glucuronide (G2) to lactone form of atorvastatin
   atorvastatin-acyl-glucuronide / G2 => glucuronate + atorvastatin-lactone  (endoplasmic reticulum)
   Evidence: PMID 17470524 Closed in the default model.

409. glucuronidation of atorvastatin lactone to atorvastain lactone ether glucuronide (G3) in hepatocytes, EC 2.4.1.17
   UDP-glucuronate + atorvastatin-lactone => H+ + UDP + atorvastatin-lactone-ether-glucuronide / G3  (endoplasmic reticulum)
   Genes: UGT2B7 or UGT1A1 or UGT1A8 or UGT1A3 or UGT1A4
   Evidence: PMID 17470524 Closed in the default model.

410. spontaneous conversion of atorvastain lactone ether glucuronide (G3) to atorvastatin-lactone in hepatocytes
   H2O + atorvastatin-lactone-ether-glucuronide / G3 => glucuronate + atorvastatin-lactone  (endoplasmic reticulum)
   Evidence: PMID 17470524 Closed in the default model.

411. glucuronidation of atorvastatin to atorvastatin ether glucuronide (G1) in hepatocytes, EC 2.4.1.17
   2 UDP-glucuronate + atorvastatin-acid => 2 H+ + 2 UDP + atorvastatin-ether-glucuronide -G1  (endoplasmic reticulum)
   Genes: UGT1A9 or UGT1A3 or UGT1A4
   Evidence: PMID 17470524 Closed in the default model.

412. spontaneous conversion of atorvastatin ether glucuronide (G1) to atorvastatin-acid
   2 H2O + atorvastatin-ether-glucuronide -G1 => 2 glucuronate + atorvastatin-acid  (endoplasmic reticulum)
   Evidence: PMID 17470524 Closed in the default model.

413. passive diffusion of atorvastatin lactone into hepatocytes
   atorvastatin-lactone [extracellular] <=> atorvastatin-lactone [cytosol]
   Evidence: PMID 21710988, 14531725

414. efflux of atorvastatin lactone by P-gp from the enterocytes into lumen, EC 3.6.3.44
   ATP [cytosol] + H2O [cytosol] + atorvastatin-lactone [cytosol] => ADP [cytosol] + H+ [cytosol] + Pi [cytosol] + atorvastatin-lactone [extracellular]
   Genes: ABCB1
   Evidence: PMID 15616150

415. uptake of atorvastatin-lactone into hepatocytes
   HCO3- [cytosol] + atorvastatin-lactone [extracellular] => HCO3- [extracellular] + atorvastatin-lactone [cytosol]
   Genes: SLCO1B1 or SLCO2B1 Closed in the default model.

416. ATVLACitr
   atorvastatin-lactone [cytosol] => atorvastatin-lactone [endoplasmic reticulum] Closed in the default model.

417. passive diffusion of atorvastatin into enterocytes
   atorvastatin-acid [extracellular] => atorvastatin-acid [cytosol]
   Evidence: PMID 21710988, 14531725 Closed in the default model.

418. excretion of carboxy-gliclazide into bile
   ATP [cytosol] + H2O [cytosol] + carboxy-gliclazide [cytosol] => ADP [cytosol] + H+ [cytosol] + Pi [cytosol] + carboxy-gliclazide [extracellular]
   Evidence: PMID 1794262 Closed in the default model.

419. oxidation of methyl-hydroxy-gliclazide to carboxy-gliclazide in hepatocytes
   O2 + Methyl-hydroxy-gliclazide => H+ + H2O + carboxy-gliclazide  (endoplasmic reticulum)
   Evidence: PMID 18204476, 1794262, 17517049, 8825191, 3984386 Closed in the default model.

420. CRGLZitr
   carboxy-gliclazide [endoplasmic reticulum] => carboxy-gliclazide [cytosol] Closed in the default model.

421. excretion of carboxy-gliclazide into hepatic vein
   carboxy-gliclazide [cytosol] => carboxy-gliclazide [extracellular]
   Evidence: PMID 8825191 Closed in the default model.